Path2Models BMID000000142625: Nicotinate and nicotinamide metabolism
Organism: Staphylococcus aureus (strain TW20 / 0582)
10 reactions and 7 genes.
The model assigns no subsystems; reactions are grouped by the KEGG pathway of their KEGG reaction, so a group may be only a fragment of its pathway. Arrows are two-way because the pipeline did not curate directions.

- H(+) + nicotinate + alpha-D-ribose 1-phosphate(2-) <-> beta-D-ribosylnicotinate + phosphate in the intracellular. Nicotinate D-ribonucleoside:orthophosphate ribosyltransferase (EC 2.4.2.1), encoded by SATW20_01470 or SATW20_22760.
- H(+) + nicotinate + 5-phosphoribosyl diphosphate <-> diphosphate(3-) + nicotinate beta-D-ribonucleotide in the intracellular. Nicotinate D-ribonucleotide:diphosphate phosphoribosyltransferase (EC 2.4.2.11), encoded by SATW20_19080.
- H(+) + nicotinate beta-D-ribonucleotide + ATP <-> diphosphate(3-) + deamido-NAD(2-) in the intracellular. ATP:nicotinamide-nucleotide adenylyltransferase (EC 2.7.7.1, 2.7.7.18), encoded by SATW20_15900.
- H(+) + diphosphate(3-) + AMP + NAD(+) <-> NH4(+) + ATP + deamido-NAD(2-) in the intracellular. deamido-NAD+:ammonia ligase (AMP-forming) (EC 6.3.1.5, 6.3.5.1), encoded by SATW20_19070.
- H2O + ATP + deamido-NAD(2-) + L-glutamine zwitterion <-> H(+) + diphosphate(3-) + AMP + NAD(+) + L-glutamate in the intracellular. Deamido-NAD+:L-glutamine amido-ligase (AMP-forming) (EC 6.3.1.5, 6.3.5.1), encoded by SATW20_19070.
- H(+) + ATP + beta-nicotinamide D-ribonucleotide <-> diphosphate(3-) + NAD(+) in the intracellular. ATP:nicotinamide-nucleotide adenylyltransferase (EC 2.7.7.1, 2.7.7.18), encoded by SATW20_15900.
- H(+) + NADP(+) + ADP <-> ATP + NAD(+) in the intracellular. ATP:NAD+ 2'-phosphotransferase (EC 2.7.1.23), encoded by SATW20_10040.
- NADPH + NAD(+) <-> NADH(2-) + NADP(+) in the intracellular. NADPH:NAD+ oxidoreductase (EC 1.6.1.1, 1.6.1.2), encoded by SATW20_10040.
- H(+) + nicotinamide + beta-D-ribose <-> beta-nicotinamide D-riboside + H2O in the intracellular. N-ribosylnicotinamide ribohydrolase (EC 3.2.2.1, 3.2.2.3), encoded by SATW20_24150.
- H(+) + nicotinamide + alpha-D-ribose 1-phosphate(2-) <-> beta-nicotinamide D-riboside + phosphate in the intracellular. N-Ribosylnicotinamide:orthophosphate ribosyltransferase (EC 2.4.2.1), encoded by SATW20_01470 or SATW20_22760.

Genes: SATW20_01470, SATW20_22760, SATW20_15900, SATW20_19070, SATW20_19080, SATW20_24150, SATW20_10040